Pathway: O-Antigen repeat unit biosynthesis - Salmonella enterica subsp. enterica serovar Heidelberg 41578
KEGG pathway seeh00542
Organism: Salmonella enterica subsp. enterica serovar Heidelberg 41578 (Prokaryotes > Bacteria > Enterobacteria > Salmonella)
The steps and any description are KEGG's general ones. This genome's genes are matched to them by orthology.
Class: Metabolism > Glycan biosynthesis and metabolism

## Genes
- SEEH1578_05705: undecaprenyl-phosphate alpha-N-acetylglucosaminyl 1-phosphate transferase [K02851; EC 2.7.8.33, 2.7.8.35]
